One subsystem of Generic genome-scale metabolic model of Homo sapiens (QuantitativeBiology/ai-hackathon-humangem), a genome-scale metabolic model of Homo sapiens: 38 reactions and 31 genes.

1. chitin-component hydrolysis, EC 3.2.1.14
   2 chitin-component + H2O -> chitobiose  (extracellular)
   Genes: CHIT1 or CHIA
   Evidence: PMID 17267599
   MetaNetX MNXR173074

2. chitobiose N-acetylglucosaminohydrolase, EC 3.2.1.52
   chitobiose + H2O -> 2 N-acetylglucosamine  (lysosome)
   Genes: HEXB or HEXD or HEXA
   Evidence: PMID 10481922, 2423070, 6219664, 758959
   Rhea 30671; KEGG R00022; MetaNetX MNXR190172

3. UDP-D-glucuronate carboxy-lyase (UDP-D-xylose-forming), EC 4.1.1.35
   H+ + UDP-glucuronate -> CO2 + UDP-xylose  (endoplasmic reticulum)
   Genes: UXS1
   Evidence: PMID 11877387
   Rhea 23916; KEGG R01384; MetaNetX MNXR189894

4. ATP:D-glucosamine 6-phosphotransferase, EC 2.7.1.1
   ATP + glucosamine -> ADP + glucosamine-6-phosphate + H+  (cytosol)
   Genes: GCK or HKDC1 or HK1 or HK2 or HK3
   Evidence: PMID 16906315, 7061426, 7150652, 8717435
   Rhea 10948; KEGG R01961; MetaNetX MNXR145193

5. D-glucosamine-6-phosphate aminohydrolase (ketol isomerizing), EC 3.5.99.6
   glucosamine-6-phosphate + H2O -> fructose-6-phosphate + H+ + NH3  (cytosol)
   Genes: GNPDA1 or GNPDA2
   Evidence: PMID 10481053, 12965206, 14484386, 7577655
   Rhea 12172; KEGG R00765; MetaNetX MNXR132703

6. L-glutamine:D-fructose-6-phosphate isomerase (deaminating), EC 2.6.1.16
   fructose-6-phosphate + glutamine -> glucosamine-6-phosphate + glutamate  (cytosol)
   Genes: GFPT2 or GFPT1
   Evidence: PMID 10806197, 1247594
   Rhea 13237; KEGG R00768; MetaNetX MNXR132697

7. acetyl-CoA:D-glucosamine-6-phosphate N-acetyltransferase, EC 2.3.1.4
   acetyl-CoA + glucosamine-6-phosphate -> CoA + H+ + N-acetylglucosamine-6-phosphate  (cytosol)
   Genes: GNPNAT1
   Evidence: PMID 10777580, 13428743, 2390284
   Rhea 10293, 10292; KEGG R02058; MetaNetX MNXR190527

8. N-Acetyl-D-glucosamine-6-phosphate amidohydrolase, EC 3.5.1.25
   H2O + N-acetylglucosamine-6-phosphate -> acetate + glucosamine-6-phosphate  (cytosol)
   Genes: AMDHD2 or CEMP1
   Rhea 22936; KEGG R02059; MetaNetX MNXR190617

9. phosphoglucomutase (N-acetylglucosamine-6-phosphate), EC 5.4.2.3
   N-acetylglucosamine-6-phosphate -> N-acetylglucosamine-1-phosphate  (cytosol)
   Genes: PGM3
   Evidence: PMID 11004509, 1149741

10. UDP-N-acetylglucosamine diphosphorylase (N-acetylglucosamine-1-phosphate), EC 2.7.7.23
   H+ + N-acetylglucosamine-1-phosphate + UTP -> PPi + UDP-N-acetylglucosamine  (cytosol)
   Genes: UAP1 or UAP1L1
   Evidence: PMID 6303311
   MetaNetX MNXR106519

11. UDP-N-acetyl-D-glucosamine 4-epimerase, EC 5.1.3.7
   UDP-N-acetyl-D-galactosamine <-> UDP-N-acetylglucosamine  (cytosol)
   Genes: GALE
   Evidence: PMID 11841944, 2820646, 656081
   Rhea 20517; KEGG R00418; MetaNetX MNXR146642

12. UDP-N-acetyl-D-glucosamine 2-epimerase, EC 5.1.3.14
   H2O + UDP-N-acetylglucosamine -> H+ + N-acetyl-D-mannosamine + UDP  (cytosol)
   Genes: GNE
   Evidence: PMID 10431835, 15748884, 3740419, 4337336, 5063602, 5417402, 9305887, 9305888
   Rhea 30683; KEGG R00414; MetaNetX MNXR146641

13. N-acetyl-D-glucosamine 2-epimerase, EC 5.1.3.8
   N-acetyl-D-mannosamine <-> N-acetylglucosamine  (cytosol)
   Genes: RENBP
   Evidence: PMID 10502668, 11098137, 3977862, 3995085, 6303311, 9990133
   KEGG R01207; MetaNetX MNXR190107

14. ATP:N-acetyl-D-glucosamine 6-phosphotransferase, EC 2.7.1.59
   ATP + N-acetylglucosamine -> ADP + H+ + N-acetylglucosamine-6-phosphate  (cytosol)
   Genes: NAGK
   Evidence: PMID 10824116, 9523722
   Rhea 17417; KEGG R01201; MetaNetX MNXR190109

15. ATP:N-acyl-D-mannosamine 6-phosphotransferase, EC 2.7.1.60
   ATP + N-acetyl-D-mannosamine -> ADP + H+ + N-acetylmannosamine-6-phosphate  (cytosol)
   Genes: GNE
   Evidence: PMID 10431835, 6303311
   Rhea 25253; KEGG R02705; MetaNetX MNXR152973

16. N-acetylneuraminate synthase, EC 2.5.1.56, 2.5.1.57
   H2O + N-acetylmannosamine-6-phosphate + PEP -> N-acetylneuraminate-9-phosphate + Pi  (cytosol)
   Genes: NANS
   Evidence: PMID 10749855, 11886839, 3977862, 6093772
   KEGG R04435; MetaNetX MNXR148732

17. N-Acetylneuraminate 9-phosphate phosphohydrolase, EC 3.1.3.29
   H2O + N-acetylneuraminate-9-phosphate -> N-acetylneuraminate + Pi  (cytosol)
   Genes: NANP
   Evidence: PMID 16237198, 6093772, 6651781
   KEGG R01805; MetaNetX MNXR147436, MNXR144134

18. CMP-N-acetylneuraminate monooxygenase (N-acetylneuraminate), EC 1.14.18.2
   H+ + N-acetylneuraminate + NADH + O2 -> H2O + NAD+ + neungc  (cytosol)
   Evidence: PMID 11522391, 12192086
   KEGG R01803; MetaNetX MNXR205546

19. CTP:N-glycoloylneuraminate cytidylyltransferase, EC 2.7.7.43
   CTP + neungc -> CMP-neuNGc + PPi  (cytosol)
   Genes: CMAS
   Evidence: PMID 1577759, 422125, 4288894, 4803836, 9689047
   KEGG R04215; MetaNetX MNXR146795

20. CMP-N-acetylneuraminate monooxygenase (CMP-neuNGc), EC 1.14.18.2
   CMP-neuNGc + H2O + NAD+ -> CMP-N-acetylneuraminate + H+ + NADH + O2  (cytosol)
   Evidence: PMID 11211935, 2249689, 8112313
   Rhea 16145; KEGG R01115; MetaNetX MNXR153131

21. CMP-N-acetylneuraminate monooxygenase (CMP-neuNGc), EC 1.14.18.2
   CMP-neuNGc + H2O + NADP+ -> CMP-N-acetylneuraminate + H+ + NADPH + O2  (cytosol)
   Evidence: PMID 10052592, 1964451, 2249689
   MetaNetX MNXR189040

22. N-Acetylneuraminate pyruvate-lyase (N-acetyl-D-mannosamine-forming), EC 4.1.3.3
   N-acetyl-D-mannosamine + pyruvate <-> N-acetylneuraminate  (cytosol)
   Genes: NPL
   Rhea 23299, 23296; KEGG R01811; MetaNetX MNXR152789

23. CTP:N-acetylneuraminate cytidylyltransferase, EC 2.7.7.43
   CTP + N-acetylneuraminate -> CMP-N-acetylneuraminate + PPi  (cytosol)
   Genes: CMAS
   KEGG R01117; MetaNetX MNXR190117

24. UDP-N-acetyl-D-glucosamine 2-epimerase, EC 5.1.3.14
   H2O + UDP-N-acetylglucosamine -> H+ + N-acetyl-D-mannosamine + UDP  (endoplasmic reticulum)
   Genes: GNE
   Evidence: PMID 10431835, 15748884, 3740419, 4337336, 5063602, 5417402, 9305887, 9305888
   Rhea 30683; KEGG R00414; MetaNetX MNXR146641

25. CTP:N-acetylneuraminate cytidylyltransferase, EC 2.7.7.43
   CTP + N-acetylneuraminate -> CMP-N-acetylneuraminate + PPi  (nucleus)
   Genes: CMAS
   Evidence: PMID 6084482, 9689047
   KEGG R01117; MetaNetX MNXR190117

26. dTTP:alpha-D-glucose-1-phosphate thymidylyltransferase
   dTTP + glucose-1-phosphate + H+ -> dTDP-glucose + PPi  (cytosol)
   Rhea 15225; KEGG R02328; MetaNetX MNXR192102

27. dTDPglucose 4,6-hydro-lyase, EC 4.2.1.46
   dTDP-glucose -> 4,6-dideoxy-4-oxo-dTDP-D-glucose + H2O  (cytosol)
   Genes: TGDS
   Rhea 17221; KEGG R06513; MetaNetX MNXR133780

28. dTDP-4-dehydro-6-deoxy-alpha-D-glucose 3,5-epimerase
   4,6-dideoxy-4-oxo-dTDP-D-glucose -> dTDP-4-dehydro-6-deoxy-L-mannose  (cytosol)
   Rhea 16969; KEGG R06514

29. dTDP-beta-L-rhamnose:NADP+ 4-oxidoreductase
   dTDP-4-dehydro-6-deoxy-L-mannose + H+ + NADPH -> dTDP-6-deoxy-L-mannose + NADP+  (cytosol)
   Rhea 21796; KEGG R02777; MetaNetX MNXR146520

30. dTDPglucose 4-epimerase, EC 5.1.3.2
   dTDP-galactose <-> dTDP-glucose  (cytosol)
   Genes: GALE
   KEGG R02984

31. N-acetylgalactosamine phosphorylation
   ATP + N-acetylgalactosamine -> ADP + H+ + N-acetylgalactosamine-1-phosphate  (cytosol)
   MetaNetX MNXR192578

32. UTP:N-acetyl-alpha-D-galactosamine-1-phosphate uridylyltransferase
   H+ + N-acetylgalactosamine-1-phosphate + UTP -> PPi + UDP-N-acetyl-D-galactosamine  (cytosol)
   Rhea 34363; KEGG R10183; MetaNetX MNXR146650

33. ITP to IDP conversion
   ITP + N-acetylgalactosamine -> H+ + IDP + N-acetylgalactosamine-1-phosphate  (cytosol)
   MetaNetX MNXR95242

34. N-acetylneuraminate synthase (mannose-6-phosphate), EC 2.5.1.-
   H2O + mannose-6-phosphate + PEP -> 3-deoxy-D-glycero-D-galacto-2-nonulosonic acid-9-phosphate + Pi  (cytosol)
   Genes: NANS
   MetaNetX MNXR95289

35. 3-deoxy-D-glycero-D-galacto-2-nonulosonic acid-9-phosphate hydrolysis
   3-deoxy-D-glycero-D-galacto-2-nonulosonic acid-9-phosphate + H2O -> 3-deoxy-D-glycero-D-galacto-2-nonulosonic acid + Pi  (cytosol)
   MetaNetX MNXR100931

36. chitobiose N-acetylglucosaminohydrolase, EC 3.2.1.14
   chitin-component + H2O -> N-acetylglucosamine  (cytosol)
   Genes: MANSC1 or CHIT1 or CHIA
   MetaNetX MNXR96717

37. chitobiose N-acetylglucosaminohydrolase, EC 3.2.1.14
   chitin-component + H2O -> N-acetylglucosamine  (extracellular)
   Genes: CHIA

38. UDP-D-glucuronate carboxy-lyase (UDP-D-xylose-forming), EC 4.1.1.35
   H+ + UDP-glucuronate -> CO2 + UDP-xylose  (Golgi apparatus)
   Genes: UXS1
   Rhea 23916; KEGG R01384; MetaNetX MNXR189894

Subsystem: Amino sugar and nucleotide sugar metabolism